AGORA2 Lachnospiraceae bacterium 9 1 43BFAA: Heme synthesis
Organism: Lachnospiraceae bacterium 9 1 43BFAA
3 reactions and 3 genes.
Reactions are grouped by the subsystem they have in other AGORA2 strains.

1. Coproporphyrinogen Oxidase (O2 Required) (CPPPGO), EC 1.3.3.3
   Coproporphyrinogen III + 2 H+ + O2 -> 2 CO2 + 2 H2O + Protoporphyrinogen IX  (cytoplasm)
   Genes: HMPREF0987_RS00020

2. Hydroxymethylbilane Synthase (HMBS), EC 2.5.1.61, 4.3.1.8
   H2O + 4 Porphobilinogen -> Hydroxymethylbilane + 4 Ammonium  (cytoplasm)
   Genes: HMPREF0987_RS05830

3. Uroporphyrinogen-Iii Synthase (UPP3S), EC 4.2.1.75
   Hydroxymethylbilane -> H2O + Uroporphyrinogen III  (cytoplasm)
   Genes: HMPREF0987_RS05825

Genes: HMPREF0987_RS00020, HMPREF0987_RS05830, HMPREF0987_RS05825